AGORA2 Escherichia coli E22: Fatty acid oxidation
Organism: Escherichia coli E22
20 reactions and 18 genes.

1. acetyl-CoA C-acyltransferase (butanoyl-CoA) (r), EC 2.3.1.16
   Acetyl-CoA + Butanoyl-CoA ⇌ 3-Oxohexanoyl-CoA + CoA  (cytosol)
   Genes: (WP_000531908.1 or WP_000438743.1 or ECE22_RS04075 or ECE22_RS21405) or (WP_000656022.1 or ECE22_RS09665 or ECE22_RS04075 or ECE22_RS21405)

2. acetyl-CoA C-acyltransferase (hexanoyl-CoA) (r), EC 2.3.1.16
   Acetyl-CoA + Hexanoyl-CoA (n-C6:0CoA) ⇌ 3-Oxooctanoyl-CoA + CoA  (cytosol)
   Genes: WP_000531908.1 or WP_000438743.1 or ECE22_RS21405 or ECE22_RS04075

3. acetyl-CoA C-acyltransferase (octanoyl-CoA) (r), EC 2.3.1.16
   Acetyl-CoA + Octanoyl-CoA (n-C8:0CoA) ⇌ 3-Oxodecanoyl-CoA + CoA  (cytosol)
   Genes: WP_000531908.1 or WP_000438743.1 or ECE22_RS04075 or ECE22_RS21405

4. acetyl-CoA C-acyltransferase (decanoyl-CoA) (r), EC 2.3.1.16
   Acetyl-CoA + Decanoyl-CoA (n-C10:0CoA) ⇌ 3-Oxododecanoyl-CoA + CoA  (cytosol)
   Genes: ECE22_RS21405 or WP_000438743.1 or ECE22_RS04075 or WP_000531908.1

5. acetyl-CoA C-acyltransferase (dodecanoyl-CoA) (r), EC 2.3.1.16
   Acetyl-CoA + Dodecanoyl-CoA (n-C12:0CoA) ⇌ 3-Oxotetradecanoyl-CoA + CoA  (cytosol)
   Genes: WP_000531908.1 or WP_000438743.1 or ECE22_RS21405 or ECE22_RS04075

6. acetyl-CoA C-acyltransferase (tetradecanoyl-CoA) (r), EC 2.3.1.16
   Acetyl-CoA + Tetradecanoyl-CoA (n-C14:0CoA) ⇌ 3-oxopalmitoyl-CoA(4-) + CoA  (cytosol)
   Genes: WP_000531908.1 or ECE22_RS04075 or WP_000438743.1 or ECE22_RS21405

7. O-Acylcarnitine acylhydrolase
   H2O + O-Acylcarnitine ⇌ R total + L-Carnitine + H+  (cytosol)
   Genes: ECE22_RS20785 or WP_000815435.1

8. crotonobetainyl-CoA: carnitine CoA transferase, EC 2.8.3.21
   L-Carnitine + crotonobetainyl-CoA ⇌ L-Carnitinyl-CoA + crotonobetaine  (cytosol)
   Genes: ECE22_RS24400

9. Butyrobetainyl-CoA conversion to crotonobetainyl-CoA
   gamma-butyrobetainyl-CoA + NAD+ ⇌ crotonobetainyl-CoA + H+ + NADH  (cytosol)

10. Acylcoa Hydrolase, Cis, Cis-11, 14-Eicosadienoyl Coenzyme A
   cis,cis-11,14-eicosadienoyl-CoA + H2O → CoA + Cis,Cis-11,14-Eicosadienoic Acid + H+  (cytosol)
   Genes: ECE22_RS18570 or ECE22_RS03160

11. (13Z,16Z)-Docosadi-13,16-enoyl-CoA hydrolase
   (13Z,16Z)-Docosadi-13,16-enoyl-CoA + H2O ⇌ CoA + 13,16-Docosadienoic acid + 2 H+  (cytosol)
   Genes: ECE22_RS03160 or ECE22_RS18570

12. fatty-acyl-ACP hydrolase, EC 3.1.2.21
   H2O + Octanoyl-ACP (n-C8:0ACP) → acyl carrier protein + H+ + octanoate (n-C8:0)  (cytosol)
   Genes: ECE22_RS18570 or ECE22_RS03160

13. Acetyl Coenzyme A Acp Transacylase, EC 2.3.1.38
   acyl carrier protein + Acetyl-CoA ⇌ Acetyl-ACP + CoA  (cytosol)
   Genes: unknown gene and ECE22_RS27780

14. fatty-acyl-ACP hydrolase
   Decanoyl-ACP (n-C10:0ACP) + H2O ⇌ acyl carrier protein + caprate + H+  (cytosol)
   Genes: ECE22_RS03160 or ECE22_RS18570

15. (3S)-3-Hydroxyacyl-CoA:NAD+ oxidoreductase
   (S)-3-Hydroxyacyl-CoA + NAD+ ⇌ 3-Oxoacyl-CoA + H+ + NADH  (cytosol)
   Genes: ECE22_RS04070 or ECE22_RS21400

16. Palmitoyl Coenzyme A Hydrolase, EC 3.1.2.2
   clupanodonyl CoA + H2O → clupanodonic acid + CoA + H+  (cytosol)
   Genes: ECE22_RS18570 or ECE22_RS03160

17. Palmitoyl Coenzyme A Hydrolase, EC 3.1.2.2
   11Z,14Z,17Z-Eicosatrienoyl Coenzyme A + H2O → 11,14,17-Eicosatrienoic acid + CoA + H+  (cytosol)
   Genes: ECE22_RS18570 or ECE22_RS03160

18. Palmitoyl Coenzyme A Hydrolase, EC 3.1.2.2
   adrenyl coenzyme A + H2O → adrenic acid + CoA + H+  (cytosol)
   Genes: ECE22_RS18570 or ECE22_RS03160

19. Palmitoyl-CoA:retinol O-acyltransferase
   O2 + Palmitoyl-CoA (n-C16:0CoA) + All-trans-Retinol → Retinyl Palmitate + CoA + H2O  (cytosol)
   Genes: WP_000086722.1 or ECE22_RS03850 or WP_000582985.1

20. (5-Glutamyl)-Peptide:Amino-Acid 5-Glutamyltransferase Arachidonic Acid Metabolism, EC 3.4.19.14
   H2O + leukotriene C4(2-) ⇌ L-glutamate + Leukotriene D4  (cytosol)
   Genes: WP_000513775.1